Bacillus_thermoamylovorans (opencobra/cobratoolbox): Fatty acid synthesis (part 1 of 2)
Organism: Caldibacillus thermoamylovorans
156 reactions and 23 genes.

reaction | equation | compartment | EC | gene rule | PMID
3HAD121: 3-hydroxyacyl-[acyl-carrier-protein] dehydratase (n-C12:1) | (R)-3-hydroxy-cis-dodec-5-enoyl-[acyl-carrier protein] → H2O + trans-3-cis-5-dodecenoyl-[acyl-carrier protein] | cytosol | 4.2.1.61 | - | -
EAR121x: enoyl-[acyl-carrier-protein] reductase (NADH) (n-C12:1) | H+ + NADH + trans-3-cis-5-dodecenoyl-[acyl-carrier protein] → NAD+ + cis-dodec-5-enoyl-[acyl-carrier protein] (n-C12:1) | cytosol | 1.3.1.9 | - | -
3OAS141: 3-oxoacyl-[acyl-carrier-protein] synthase (n-C14:1) | H+ + Malonyl-[acyl-carrier protein] + cis-dodec-5-enoyl-[acyl-carrier protein] (n-C12:1) → acyl carrier protein + CO2 + 3-oxo-cis-myristol-7-eoyl-[acyl-carrier protein] | cytosol | 2.3.1.41 | - | -
AACPS6: acyl-[acyl-carrier-protein] synthetase  (n-C18:0) | ATP + acyl carrier protein + octadecanoate (n-C18:0) → AMP + Diphosphate + Octadecanoyl-ACP (n-C18:0ACP) | cytosol | 6.2.1.20 | - | -
AACPS7: acyl-[acyl-carrier-protein] synthetase  (n-C12:0) | ATP + acyl carrier protein + laurate → Dodecanoyl-ACP (n-C12:0ACP) + AMP + Diphosphate | cytosol | 6.2.1. | - | -
3OAS140: 3-oxoacyl-[acyl-carrier-protein] synthase (n-C14:0) | H+ + Malonyl-[acyl-carrier protein] + Dodecanoyl-ACP (n-C12:0ACP) → acyl carrier protein + CO2 + 3-Oxotetradecanoyl-[acyl-carrier protein] | cytosol | 2.3.1.86 | g.239847.CDS.1264 and g.239847.CDS.1548 | -
3OAR140: 3-oxoacyl-[acyl-carrier-protein] reductase (n-C14:0) | H+ + NADPH + 3-Oxotetradecanoyl-[acyl-carrier protein] ⇌ NADP+ + (R)-3-Hydroxytetradecanoyl-[acyl-carrier protein] | cytosol | 1.1.1.100, 2.3.1.-, 2.3.1.85 | g.239847.CDS.3553 or g.239847.CDS.1347 or g.239847.CDS.1155 or g.239847.CDS.2479 or g.239847.CDS.1265 or g.239847.CDS.1746 or g.239847.CDS.1245 or g.239847.CDS.2902 or g.239847.CDS.551 or g.239847.CDS.183 or g.239847.CDS.612 or g.239847.CDS.1696 | -
3HAD140: 3-hydroxyacyl-[acyl-carrier-protein] dehydratase (n-C14:0) | (R)-3-Hydroxytetradecanoyl-[acyl-carrier protein] → H2O + trans-Tetradec-2-enoyl-[acyl-carrier protein] | cytosol | 2.3.1.-, 2.3.1.85, 2.3.1.86 | - | -
EAR140x: enoyl-[acyl-carrier-protein] reductase (NADH) (n-C14:0) | H+ + NADH + trans-Tetradec-2-enoyl-[acyl-carrier protein] → NAD+ + Myristoyl-ACP (n-C14:0ACP) | cytosol | 2.3.1.- | g.239847.CDS.1532 | -
3OAS160: 3-oxoacyl-[acyl-carrier-protein] synthase (n-C16:0) | H+ + Malonyl-[acyl-carrier protein] + Myristoyl-ACP (n-C14:0ACP) → acyl carrier protein + CO2 + 3-Oxohexadecanoyl-[acyl-carrier protein] | cytosol | 2.3.1.86 | g.239847.CDS.1264 and g.239847.CDS.1548 | -
3OAR160: 3-oxoacyl-[acyl-carrier-protein] reductase (n-C16:0) | H+ + NADPH + 3-Oxohexadecanoyl-[acyl-carrier protein] ⇌ NADP+ + R-3-hydroxypalmitoyl-[acyl-carrier protein] | cytosol | 1.1.1.100, 2.3.1.-, 2.3.1.85 | g.239847.CDS.1265 or g.239847.CDS.2479 or g.239847.CDS.1746 or g.239847.CDS.1245 or g.239847.CDS.1347 or g.239847.CDS.1155 or g.239847.CDS.3553 or g.239847.CDS.1696 or g.239847.CDS.551 or g.239847.CDS.183 or g.239847.CDS.612 or g.239847.CDS.2902 | -
3HAD160: 3-hydroxyacyl-[acyl-carrier-protein] dehydratase (n-C16:0) | R-3-hydroxypalmitoyl-[acyl-carrier protein] → H2O + trans-Hexadec-2-enoyl-[acyl-carrier protein] | cytosol | 2.3.1.-, 2.3.1.85, 2.3.1.86 | - | -
EAR160x: enoyl-[acyl-carrier-protein] reductase (NADH) (n-C16:0) | H+ + NADH + trans-Hexadec-2-enoyl-[acyl-carrier protein] → NAD+ + Palmitoyl-ACP (n-C16:0ACP) | cytosol | 1.3.1.9 | g.239847.CDS.1532 | -
3OAS180: 3-oxoacyl-[acyl-carrier-protein] synthase (n-C18:0) | H+ + Malonyl-[acyl-carrier protein] + Palmitoyl-ACP (n-C16:0ACP) → acyl carrier protein + CO2 + 3-Oxooctadecanoyl-[acyl-carrier protein] | cytosol | 2.3.1.41 | g.239847.CDS.1548 and g.239847.CDS.1264 | -
3OAR180: 3-oxoacyl-[acyl-carrier-protein] reductase (n-C18:0) | H+ + NADPH + 3-Oxooctadecanoyl-[acyl-carrier protein] ⇌ NADP+ + (R)-3-Hydroxyoctadecanoyl-[acyl-carrier protein] | cytosol | 1.1.1.100 | g.239847.CDS.1696 or g.239847.CDS.551 or g.239847.CDS.183 or g.239847.CDS.612 or g.239847.CDS.2902 or g.239847.CDS.1245 or g.239847.CDS.1265 or g.239847.CDS.1746 or g.239847.CDS.2479 or g.239847.CDS.1347 or g.239847.CDS.1155 or g.239847.CDS.3553 | -
3HAD180: 3-hydroxyacyl-[acyl-carrier-protein] dehydratase (n-C18:0) | (R)-3-Hydroxyoctadecanoyl-[acyl-carrier protein] → H2O + trans-octadec-2-enoyl-[acyl-carrier protein] | cytosol | 2.3.1.-, 4.2.1.-, 4.2.1.61 | - | -
EAR180x: enoyl-[acyl-carrier-protein] reductase (NADH) (n-C18:0) | H+ + NADH + trans-octadec-2-enoyl-[acyl-carrier protein] → NAD+ + Octadecanoyl-ACP (n-C18:0ACP) | cytosol | 1.3.1.9 | g.239847.CDS.1532 | -
EAR180y: enoyl-[acyl-carrier-protein] reductase (NADPH) (n-C18:0) | H+ + NADPH + trans-octadec-2-enoyl-[acyl-carrier protein] → NADP+ + Octadecanoyl-ACP (n-C18:0ACP) | cytosol | 1.3.1.10 | g.239847.CDS.1033 | -
EAR160y: enoyl-[acyl-carrier-protein] reductase (NADPH) (n-C16:0) | H+ + NADPH + trans-Hexadec-2-enoyl-[acyl-carrier protein] → NADP+ + Palmitoyl-ACP (n-C16:0ACP) | cytosol | 1.3.1.10 | g.239847.CDS.1033 | -
KAS_HP: 3-hydroxy-palmetoyl-ACP synthesis | 2 H+ + NADPH + Malonyl-[acyl-carrier protein] + Myristoyl-ACP (n-C14:0ACP) → NADP+ + acyl carrier protein + R-3-hydroxypalmitoyl-[acyl-carrier protein] + CO2 | cytosol | - | - | -
EAR140y: enoyl-[acyl-carrier-protein] reductase (NADPH) (n-C14:0) | H+ + NADPH + trans-Tetradec-2-enoyl-[acyl-carrier protein] → NADP+ + Myristoyl-ACP (n-C14:0ACP) | cytosol | 2.3.1.86 | g.239847.CDS.1033 | -
3HAD141: 3-hydroxyacyl-[acyl-carrier-protein] dehydratase (n-C14:1) | (R)-3-hydroxy-cis-myristol-7-eoyl-[acyl-carrier protein] → H2O + trans-3-cis-7-myristoleoyl-[acyl-carrier protein] | cytosol | 4.2.1.61 | - | -
EAR141x: enoyl-[acyl-carrier-protein] reductase (NADH) (n-C14:1) | H+ + NADH + trans-3-cis-7-myristoleoyl-[acyl-carrier protein] → NAD+ + cis-tetradec-7-enoyl-[acyl-carrier protein] (n-C14:1) | cytosol | 1.3.1.9 | - | -
3OAS161: 3-oxoacyl-[acyl-carrier-protein] synthase (n-C16:1) | H+ + Malonyl-[acyl-carrier protein] + cis-tetradec-7-enoyl-[acyl-carrier protein] (n-C14:1) → acyl carrier protein + CO2 + 3-oxo-cis-palm-9-eoyl-[acyl-carrier protein] | cytosol | 2.3.1.41 | - | -
3HAD161: 3-hydroxyacyl-[acyl-carrier-protein] dehydratase (n-C16:1) | (R)-3-hydroxy-cis-palm-9-eoyl-[acyl-carrier protein] → H2O + trans-3-cis-9-palmitoleoyl-[acyl-carrier protein] | cytosol | 4.2.1.61 | - | -
EAR161x: enoyl-[acyl-carrier-protein] reductase (NADH) (n-C16:1) | H+ + NADH + trans-3-cis-9-palmitoleoyl-[acyl-carrier protein] → NAD+ + cis-hexadec-9-enoyl-[acyl-carrier protein] (n-C16:1) | cytosol | 1.3.1.9 | - | -
3OAS181: 3-oxoacyl-[acyl-carrier-protein] synthase (n-C18:1) | H+ + Malonyl-[acyl-carrier protein] + cis-hexadec-9-enoyl-[acyl-carrier protein] (n-C16:1) → acyl carrier protein + CO2 + 3-oxo-cis-vacc-11-enoyl-[acyl-carrier protein] | cytosol | 2.3.1.179 | - | -
3HAD181: 3-hydroxyacyl-[acyl-carrier-protein] dehydratase (n-C18:1) | (R)-3-hydroxy-cis-vacc-11-enoyl-[acyl-carrier protein] → H2O + trans-3-cis-11-vacceoyl-[acyl-carrier protein] | cytosol | 4.2.1.61 | - | -
EAR181x: enoyl-[acyl-carrier-protein] reductase (NADH) (n-C18:1) | H+ + NADH + trans-3-cis-11-vacceoyl-[acyl-carrier protein] → NAD+ + cis-octadec-11-enoyl-[acyl-carrier protein] (n-C18:1) | cytosol | 1.3.1.9 | - | -
3OAS121: 3-oxoacyl-[acyl-carrier-protein] synthase (n-C12:1) | H+ + Malonyl-[acyl-carrier protein] + cis-dec-3-enoyl-[acyl-carrier protein] (n-C10:1) → acyl carrier protein + CO2 + 3-oxo-cis-dodec-5-enoyl-[acyl-carrier protein] | cytosol | 2.3.1.41 | - | -
3OAS2M3: 2-methylpropionyl-ACPmalonyl-[acyl-carrier-protein] C-acyltransferase (decarboxylating) | H+ + Malonyl-[acyl-carrier protein] + 2-methylpropionyl-ACP,isobutyryl-ACP → acyl carrier protein + CO2 + 4-methyl-3-oxo-pentanoyl-ACP | cytosol | - | g.239847.CDS.1548 and g.239847.CDS.1264 | -
3OAR4M5: 4-methyl-3-oxo-pentanoyl-ACPNADP+ oxidoreductase | H+ + NADPH + 4-methyl-3-oxo-pentanoyl-ACP ⇌ NADP+ + 4-methyl-3-hydroxy-pentanoyl-ACP | cytosol | - | g.239847.CDS.1696 or g.239847.CDS.183 or g.239847.CDS.551 or g.239847.CDS.612 or g.239847.CDS.2902 or g.239847.CDS.1245 or g.239847.CDS.1265 or g.239847.CDS.2479 or g.239847.CDS.1746 or g.239847.CDS.1155 or g.239847.CDS.1347 or g.239847.CDS.3553 | -
3OAS3M4: 3-methylbutanoyl-ACPmalonyl-[acyl-carrier-protein] C-acyltransferase (decarboxylating) | H+ + Malonyl-[acyl-carrier protein] + 3-methylbutanoyl-ACP,isovaleryl-ACP → acyl carrier protein + CO2 + 5-methyl-3-oxo-hexanoyl-ACP | cytosol | - | g.239847.CDS.1264 and g.239847.CDS.1548 | -
3OAR5M6: 5-methyl-3-oxo-hexanoyl-ACPNADP+ oxidoreductase | H+ + NADPH + 5-methyl-3-oxo-hexanoyl-ACP ⇌ NADP+ + 5-methyl-3-hydroxy-hexanoyl-ACP | cytosol | - | g.239847.CDS.1265 or g.239847.CDS.1746 or g.239847.CDS.2479 or g.239847.CDS.1245 or g.239847.CDS.3553 or g.239847.CDS.1347 or g.239847.CDS.1155 or g.239847.CDS.183 or g.239847.CDS.551 or g.239847.CDS.612 or g.239847.CDS.1696 or g.239847.CDS.2902 | -
3HAD5M6: 5-methyl-3-hydroxy-hexanoyl-ACP hydro-lyase | 5-methyl-3-hydroxy-hexanoyl-ACP → H2O + 5-methyl-trans-hex-2-enoyl-ACP | cytosol | - | unknown gene | -
EAR5M6: 5mthex2eACP[c][e]:nad[c]P+ oxidoreductase (A-specific) | H+ + NADPH + 5-methyl-trans-hex-2-enoyl-ACP → NADP+ + 5-methyl-hexanoyl-ACP | cytosol | - | g.239847.CDS.1033 | -
3OAS5M6: 5-methyl-hexanoyl-ACPmalonyl-[acyl-carrier-protein] C-acyltransferase (decarboxylating) | H+ + Malonyl-[acyl-carrier protein] + 5-methyl-hexanoyl-ACP → acyl carrier protein + CO2 + 7-methyl-3-oxo-octanoyl-ACP | cytosol | - | g.239847.CDS.1264 and g.239847.CDS.1548 | -
3OAR7M8: 7-methyl-3-oxo-octanoyl-ACPNADP+ oxidoreductase | H+ + NADPH + 7-methyl-3-oxo-octanoyl-ACP ⇌ NADP+ + 7-methyl-3-hydroxy-octanoyl-ACP | cytosol | - | g.239847.CDS.2902 or g.239847.CDS.1696 or g.239847.CDS.183 or g.239847.CDS.551 or g.239847.CDS.612 or g.239847.CDS.1347 or g.239847.CDS.1155 or g.239847.CDS.3553 or g.239847.CDS.2479 or g.239847.CDS.1265 or g.239847.CDS.1746 or g.239847.CDS.1245 | -
3HAD7M8: 7-methyl-3-hydroxy-octanoyl-ACP hydro-lyase | 7-methyl-3-hydroxy-octanoyl-ACP → H2O + 7-methyl-trans-oct-2-enoyl-ACP | cytosol | - | unknown gene | -
EAR7M8: 7mtoct2eACP[c][e]:nad[c]P+ oxidoreductase (A-specific) | H+ + NADPH + 7-methyl-trans-oct-2-enoyl-ACP → NADP+ + 7-methyl-octanoyl-ACP | cytosol | - | g.239847.CDS.1033 | -
3OAS7M8: 7-methyl-octanoyl-ACPmalonyl-[acyl-carrier-protein] C-acyltransferase (decarboxylating) | H+ + Malonyl-[acyl-carrier protein] + 7-methyl-octanoyl-ACP → acyl carrier protein + CO2 + 9-methyl-3-oxo-decanoyl-ACP | cytosol | - | g.239847.CDS.1548 and g.239847.CDS.1264 | -
3OAR9M10: 9-methyl-3-oxo-decanoyl-ACPNADP+ oxidoreductase | H+ + NADPH + 9-methyl-3-oxo-decanoyl-ACP ⇌ NADP+ + 9-methyl-3-hydroxy-decanoyl-ACP | cytosol | - | g.239847.CDS.3553 or g.239847.CDS.1155 or g.239847.CDS.1347 or g.239847.CDS.1245 or g.239847.CDS.1265 or g.239847.CDS.1746 or g.239847.CDS.2479 or g.239847.CDS.2902 or g.239847.CDS.183 or g.239847.CDS.551 or g.239847.CDS.612 or g.239847.CDS.1696 | -
3HAD9M10: 9-methyl-3-hydroxy-decanoyl-ACP hydro-lyase | 9-methyl-3-hydroxy-decanoyl-ACP → H2O + 9-methyl-trans-dec-2-enoyl-ACP | cytosol | - | unknown gene | -
EAR9M10: 9mtdec2eACP[c][e]:nad[c]P+ oxidoreductase (A-specific | H+ + NADPH + 9-methyl-trans-dec-2-enoyl-ACP → NADP+ + 9-methyl-decanoyl-ACP | cytosol | - | g.239847.CDS.1033 | -
3OAS9M10: 9-methyl-decanoyl-ACPmalonyl-[acyl-carrier-protein] C-acyltransferase (decarboxylating) | H+ + Malonyl-[acyl-carrier protein] + 9-methyl-decanoyl-ACP → acyl carrier protein + CO2 + 11-methyl-3-oxo-dodecanoyl-ACP | cytosol | - | g.239847.CDS.1548 and g.239847.CDS.1264 | -
3OAR11M12: 11-methyl-3-oxo-dodecanoyl-ACPNADP+ oxidoreductase | H+ + NADPH + 11-methyl-3-oxo-dodecanoyl-ACP ⇌ NADP+ + 11-methyl-3-hydroxy-dodecanoyl-ACP | cytosol | - | g.239847.CDS.2902 or g.239847.CDS.551 or g.239847.CDS.183 or g.239847.CDS.612 or g.239847.CDS.1696 or g.239847.CDS.3553 or g.239847.CDS.1155 or g.239847.CDS.1347 or g.239847.CDS.1245 or g.239847.CDS.2479 or g.239847.CDS.1265 or g.239847.CDS.1746 | -
3HAD11M12: 11-methyl-3-hydroxy-dodecanoyl-ACP hydro-lyase | 11-methyl-3-hydroxy-dodecanoyl-ACP → H2O + 11-methyl-trans-dodec-2-enoyl-ACP | cytosol | - | unknown gene | -
EAR11M12: 11mtddec2eACP[c][e]:nad[c]P+ oxidoreductase (A-specific) | H+ + NADPH + 11-methyl-trans-dodec-2-enoyl-ACP → NADP+ + 11-methyl-dodecanoyl-ACP | cytosol | - | g.239847.CDS.1033 | -
3OAS11M12: 11-methyl-dodecanoyl-ACPmalonyl-[acyl-carrier-protein] C-acyltransferase (decarboxylating) | H+ + Malonyl-[acyl-carrier protein] + 11-methyl-dodecanoyl-ACP → acyl carrier protein + CO2 + 13-methyl-3-oxo-tetra-decanoyl-ACP | cytosol | - | g.239847.CDS.1264 and g.239847.CDS.1548 | -
3OAR13M14: 13-methyl-3-oxo-tetra-decanoyl-ACPNADP+ oxidoreductase | H+ + NADPH + 13-methyl-3-oxo-tetra-decanoyl-ACP ⇌ NADP+ + 13-methyl-3-hydroxy-tetra-decanoyl-ACP | cytosol | - | g.239847.CDS.2902 or g.239847.CDS.1696 or g.239847.CDS.183 or g.239847.CDS.551 or g.239847.CDS.612 or g.239847.CDS.1155 or g.239847.CDS.1347 or g.239847.CDS.3553 or g.239847.CDS.1245 or g.239847.CDS.1746 or g.239847.CDS.1265 or g.239847.CDS.2479 | -
3HAD13M14: 13-methyl-3-hydroxy-tetra-decanoyl-ACP hydro-lyase | 13-methyl-3-hydroxy-tetra-decanoyl-ACP → H2O + 13-methyl-trans-tetra-dec-2-enoyl-ACP | cytosol | - | unknown gene | -
EAR13M14: 13mtmrs2eACP[c][e]:nad[c]P+ oxidoreductase (A-specific) | H+ + NADPH + 13-methyl-trans-tetra-dec-2-enoyl-ACP → NADP+ + 13-methyl-tetra-decanoyl-ACP | cytosol | - | g.239847.CDS.1033 | -
3OAS13M14: 13-methyl-tetra-decanoyl-ACPmalonyl-[acyl-carrier-protein] C-acyltransferase (decarboxylating) | H+ + Malonyl-[acyl-carrier protein] + 13-methyl-tetra-decanoyl-ACP → acyl carrier protein + CO2 + 15-methyl-3-oxo-hexa-decanoyl-ACP | cytosol | - | g.239847.CDS.1548 and g.239847.CDS.1264 | -
3OAR15M16: 15-methyl-3-oxo-hexa-decanoyl-ACPNADP+ oxidoreductase | H+ + NADPH + 15-methyl-3-oxo-hexa-decanoyl-ACP ⇌ NADP+ + 15-methyl-3-hydroxy-hexa-decanoyl-ACP | cytosol | - | g.239847.CDS.1245 or g.239847.CDS.2479 or g.239847.CDS.1265 or g.239847.CDS.1746 or g.239847.CDS.3553 or g.239847.CDS.1347 or g.239847.CDS.1155 or g.239847.CDS.551 or g.239847.CDS.183 or g.239847.CDS.612 or g.239847.CDS.1696 or g.239847.CDS.2902 | -
3HAD15M16: 15-methyl-3-hydroxy-hexa-decanoyl-ACP hydro-lyase | 15-methyl-3-hydroxy-hexa-decanoyl-ACP → H2O + 15-methyl-trans-hexa-dec-2-enoyl-ACP | cytosol | - | unknown gene | -
EAR15M16: 15mtpalm2eACP[c][e]:nad[c]P+ oxidoreductase (A-specific) | H+ + NADPH + 15-methyl-trans-hexa-dec-2-enoyl-ACP → NADP+ + 15-methyl-hexa-decanoyl-ACP | cytosol | - | g.239847.CDS.1033 | -
EAR15M16x: 15-methyl-trans-hexa-dec-2-enoyl-ACPNAD+ oxidoreductase (A-specific) | H+ + NADH + 15-methyl-trans-hexa-dec-2-enoyl-ACP → NAD+ + 15-methyl-hexa-decanoyl-ACP | cytosol | - | g.239847.CDS.1532 | -
EAR13M14x: 13-methyl-trans-tetra-dec-2-enoyl-ACPNAD+ oxidoreductase (A-specific) | H+ + NADH + 13-methyl-trans-tetra-dec-2-enoyl-ACP → NAD+ + 13-methyl-tetra-decanoyl-ACP | cytosol | - | g.239847.CDS.1532 | -
EAR11M12x: 11-methyl-trans-dodec-2-enoyl-ACPNAD+ oxidoreductase (A-specific) | H+ + NADH + 11-methyl-trans-dodec-2-enoyl-ACP → NAD+ + 11-methyl-dodecanoyl-ACP | cytosol | - | g.239847.CDS.1532 | -
EAR9M10x: 9-methyl-trans-dec-2-enoyl-ACPNAD+ oxidoreductase (A-specific) | H+ + NADH + 9-methyl-trans-dec-2-enoyl-ACP → NAD+ + 9-methyl-decanoyl-ACP | cytosol | - | g.239847.CDS.1532 | -
EAR7M8x: 7-methyl-trans-oct-2-enoyl-ACPNAD+ oxidoreductase (A-specific) | H+ + NADH + 7-methyl-trans-oct-2-enoyl-ACP → NAD+ + 7-methyl-octanoyl-ACP | cytosol | - | g.239847.CDS.1532 | -
EAR5M6x: 5-methyl-trans-hex-2-enoyl-ACPNAD+ oxidoreductase (A-specific) | H+ + NADH + 5-methyl-trans-hex-2-enoyl-ACP → NAD+ + 5-methyl-hexanoyl-ACP | cytosol | - | g.239847.CDS.1532 | -
3OAS4M3O6: 4-methyl-3-oxo-hexanoyl-ACPmalonyl-[acyl-carrier-protein] C-acyltransferase (decarboxylating) | H+ + 2-methylbutanoyl-ACP,2-methylbutyryl-ACP + Malonyl-[acyl-carrier protein] → acyl carrier protein + CO2 + 4-methyl-3-oxo-hexanoyl-ACP | cytosol | - | g.239847.CDS.1264 and g.239847.CDS.1548 | -
3OAR4M6: 4-methyl-3-oxo-hexanoyl-ACPNADP+ oxidoreductase | H+ + NADPH + 4-methyl-3-oxo-hexanoyl-ACP ⇌ NADP+ + 4-methyl-3-hydroxy-hexanoyl-ACP | cytosol | - | g.239847.CDS.3553 or g.239847.CDS.1155 or g.239847.CDS.1347 or g.239847.CDS.1245 or g.239847.CDS.1265 or g.239847.CDS.2479 or g.239847.CDS.1746 or g.239847.CDS.2902 or g.239847.CDS.551 or g.239847.CDS.183 or g.239847.CDS.612 or g.239847.CDS.1696 | -
3HAD4M6: 4-methyl-3-hydroxy-hexanoyl-ACP hydro-lyase | 4-methyl-3-hydroxy-hexanoyl-ACP → H2O + 4-methyl-trans-hex-2-enoyl-ACP | cytosol | - | unknown gene | -
EAR4M6: 4mthex2eACP[c][e]:nad[c]P+ oxidoreductase (A-specific) | H+ + NADPH + 4-methyl-trans-hex-2-enoyl-ACP → NADP+ + 4-methyl-hexanoyl-ACP | cytosol | - | g.239847.CDS.1033 | -
3OAS4M6: 4-methyl-hexanoyl-ACPmalonyl-[acyl-carrier-protein] C-acyltransferase (decarboxylating) | H+ + Malonyl-[acyl-carrier protein] + 4-methyl-hexanoyl-ACP → acyl carrier protein + CO2 + 6-methyl-3-oxo-octanoyl-ACP | cytosol | - | g.239847.CDS.1548 and g.239847.CDS.1264 | -
3OAR6M8: 6-methyl-3-oxo-octanoyl-ACPNADP+ oxidoreductase | H+ + NADPH + 6-methyl-3-oxo-octanoyl-ACP ⇌ NADP+ + 6-methyl-3-hydroxy-octanoyl-ACP | cytosol | - | g.239847.CDS.183 or g.239847.CDS.551 or g.239847.CDS.612 or g.239847.CDS.1696 or g.239847.CDS.2902 or g.239847.CDS.1245 or g.239847.CDS.2479 or g.239847.CDS.1265 or g.239847.CDS.1746 or g.239847.CDS.3553 or g.239847.CDS.1155 or g.239847.CDS.1347 | -
3HAD6M8: 6-methyl-3-hydroxy-octanoyl-ACP hydro-lyase | 6-methyl-3-hydroxy-octanoyl-ACP → H2O + 6-methyl-trans-oct-2-enoyl-ACP | cytosol | - | unknown gene | -
EAR6M8: 6mtoct2eACP[c][e]:nad[c]P+ oxidoreductase (A-specific) | H+ + NADPH + 6-methyl-trans-oct-2-enoyl-ACP → NADP+ + 6-methyl-octanoyl-ACP | cytosol | - | g.239847.CDS.1033 | -
3OAS6M8: 6-methyl-octanoyl-ACPmalonyl-[acyl-carrier-protein] C-acyltransferase (decarboxylating) | H+ + Malonyl-[acyl-carrier protein] + 6-methyl-octanoyl-ACP → acyl carrier protein + CO2 + 8-methyl-3-oxo-decanoyl-ACP | cytosol | - | g.239847.CDS.1264 and g.239847.CDS.1548 | -
3OAR8M10: 8-methyl-3-oxo-decanoyl-ACPNADP+ oxidoreductase | H+ + NADPH + 8-methyl-3-oxo-decanoyl-ACP ⇌ NADP+ + 8-methyl-3-hydroxy-decanoyl-ACP | cytosol | - | g.239847.CDS.1245 or g.239847.CDS.1265 or g.239847.CDS.1746 or g.239847.CDS.2479 or g.239847.CDS.1155 or g.239847.CDS.1347 or g.239847.CDS.3553 or g.239847.CDS.1696 or g.239847.CDS.551 or g.239847.CDS.612 or g.239847.CDS.183 or g.239847.CDS.2902 | -
3HAD8M10: 8-methyl-3-hydroxy-decanoyl-ACP hydro-lyase | 8-methyl-3-hydroxy-decanoyl-ACP → H2O + 8-methyl-trans-dec-2-enoyl-ACP | cytosol | - | unknown gene | -
EAR8M10: 8mtdec2eACP[c][e]:nad[c]P+ oxidoreductase (A-specific) | H+ + NADPH + 8-methyl-trans-dec-2-enoyl-ACP → NADP+ + 8-methyl-decanoyl-ACP | cytosol | - | g.239847.CDS.1033 | -
3OAS8M10: 8-methyl-decanoyl-ACPmalonyl-[acyl-carrier-protein] C-acyltransferase (decarboxylating) | H+ + Malonyl-[acyl-carrier protein] + 8-methyl-decanoyl-ACP → acyl carrier protein + CO2 + 10-methyl-3-oxo-dodecanoyl-ACP | cytosol | - | g.239847.CDS.1264 and g.239847.CDS.1548 | -
3OAR10M12: 10-methyl-3-oxo-dodecanoyl-ACPNADP+ oxidoreductase | H+ + NADPH + 10-methyl-3-oxo-dodecanoyl-ACP ⇌ NADP+ + 10-methyl-3-hydroxy-dodecanoyl-ACP | cytosol | - | g.239847.CDS.3553 or g.239847.CDS.1155 or g.239847.CDS.1347 or g.239847.CDS.1265 or g.239847.CDS.2479 or g.239847.CDS.1746 or g.239847.CDS.1245 or g.239847.CDS.2902 or g.239847.CDS.551 or g.239847.CDS.612 or g.239847.CDS.183 or g.239847.CDS.1696 | -
3HAD10M12: 10-methyl-3-hydroxy-dodecanoyl-ACP hydro-lyase | 10-methyl-3-hydroxy-dodecanoyl-ACP → H2O + 10-methyl-trans-dodec-2-enoyl-ACP | cytosol | - | unknown gene | -
EAR10M12: 10mtddec2eACP[c][e]:nad[c]P+ oxidoreductase (A-specific) | H+ + NADPH + 10-methyl-trans-dodec-2-enoyl-ACP → NADP+ + 10-methyl-dodecanoyl-ACP | cytosol | - | g.239847.CDS.1033 | -
3OAS10M12: 10-methyl-dodecanoyl-ACPmalonyl-[acyl-carrier-protein] C-acyltransferase (decarboxylating) | H+ + Malonyl-[acyl-carrier protein] + 10-methyl-dodecanoyl-ACP → acyl carrier protein + CO2 + 12-methyl-3-oxo-tetra-decanoyl-ACP | cytosol | - | g.239847.CDS.1548 and g.239847.CDS.1264 | -
3OAR12M14: 12-methyl-3-oxo-tetra-decanoyl-ACPNADP+ oxidoreductase | H+ + NADPH + 12-methyl-3-oxo-tetra-decanoyl-ACP ⇌ NADP+ + 12-methyl-3-hydroxy-tetra-decanoyl-ACP | cytosol | - | g.239847.CDS.1347 or g.239847.CDS.1155 or g.239847.CDS.3553 or g.239847.CDS.1265 or g.239847.CDS.1746 or g.239847.CDS.2479 or g.239847.CDS.1245 or g.239847.CDS.2902 or g.239847.CDS.1696 or g.239847.CDS.551 or g.239847.CDS.183 or g.239847.CDS.612 | -